Aliivibrio_sp_A21_bc65_testmultiplegenomes (TheMEMOLab/SalmonMicrobialGenomeAtlas_SMGA): Glycine, serine, alanine, and threonine metabolism
Organism: an organism or community that the file does not name
24 reactions and 28 genes.

reaction | equation | compartment | EC | gene rule | PMID
Aminoacetone:Oxygen Oxidoreductase (Deaminating) (Flavin-Containing) | ammonioacetone + Water + O2 => Hydrogen peroxide + methylglyoxal + Ammonium | cytosol | 1.4.3.21, 1.4.3.4, 1.4.3.6 | Aliivibrio_sp._A21_bc65__testmultiplegenomes.RAST.CDS.3409 | -
aspartate kinase, irreversible | L-aspartate + ATP => 4-Phospho-L-aspartate + ADP | cytosol | - | Aliivibrio_sp._A21_bc65__testmultiplegenomes.RAST.CDS.3839 or (Aliivibrio_sp._A21_bc65__testmultiplegenomes.RAST.CDS.2696 or Aliivibrio_sp._A21_bc65__testmultiplegenomes.RAST.CDS.1633 or Aliivibrio_sp._A21_bc65__testmultiplegenomes.RAST.CDS.2543 or Aliivibrio_sp._A21_bc65__testmultiplegenomes.RAST.CDS.1855) | -
aspartate-semialdehyde dehydrogenase | L-Aspartate 4-semialdehyde + Nicotinamide adenine dinucleotide phosphate + hydrogenphosphate <=> 4-Phospho-L-aspartate + proton + Nicotinamide adenine dinucleotide phosphate - reduced | cytosol | 1.2.1.11 | Aliivibrio_sp._A21_bc65__testmultiplegenomes.RAST.CDS.402 or Aliivibrio_sp._A21_bc65__testmultiplegenomes.RAST.CDS.303 | -
choline dehydrogenase | Choline + Nicotinamide adenine dinucleotide => betaine aldehyde + proton + Nicotinamide adenine dinucleotide - reduced | cytosol | 1.1.1, 1.1.1.1 | Aliivibrio_sp._A21_bc65__testmultiplegenomes.RAST.CDS.2769 or (Aliivibrio_sp._A21_bc65__testmultiplegenomes.RAST.CDS.1228 or Aliivibrio_sp._A21_bc65__testmultiplegenomes.RAST.CDS.949) | -
betaine-aldehyde dehydrogenase | betaine aldehyde + Water + Nicotinamide adenine dinucleotide => glycine betaine + 2 proton + Nicotinamide adenine dinucleotide - reduced | cytosol | 1.2.1.8 | Aliivibrio_sp._A21_bc65__testmultiplegenomes.RAST.CDS.2770 | -
betaine-aldehyde dehydrogenase | betaine aldehyde + Water + Nicotinamide adenine dinucleotide phosphate => glycine betaine + 2 proton + Nicotinamide adenine dinucleotide phosphate - reduced | cytosol | 1.2.1.8 | Aliivibrio_sp._A21_bc65__testmultiplegenomes.RAST.CDS.2770 | -
homoserine dehydrogenase (NADH) | L-homoserine + Nicotinamide adenine dinucleotide <=> L-Aspartate 4-semialdehyde + proton + Nicotinamide adenine dinucleotide - reduced | cytosol | - | Aliivibrio_sp._A21_bc65__testmultiplegenomes.RAST.CDS.2696 or Aliivibrio_sp._A21_bc65__testmultiplegenomes.RAST.CDS.2543 | -
homoserine dehydrogenase (NADPH) | L-homoserine + Nicotinamide adenine dinucleotide phosphate <=> L-Aspartate 4-semialdehyde + proton + Nicotinamide adenine dinucleotide phosphate - reduced | cytosol | 1.1.1.3 | Aliivibrio_sp._A21_bc65__testmultiplegenomes.RAST.CDS.2543 or Aliivibrio_sp._A21_bc65__testmultiplegenomes.RAST.CDS.2696 | -
homoserine kinase | ATP + L-homoserine => ADP + proton + O-phosphonato-L-homoserine(2-) | cytosol | 2.7.1.39 | Aliivibrio_sp._A21_bc65__testmultiplegenomes.RAST.CDS.2697 | -
Threonine Synthase | Water + O-phosphonato-L-homoserine(2-) => hydrogenphosphate + L-threonine | cytosol | 4.2.3.1 | Aliivibrio_sp._A21_bc65__testmultiplegenomes.RAST.CDS.2698 | -
Threonine aldolase | L-threonine => Acetaldehyde + Glycine | cytosol | - | Aliivibrio_sp._A21_bc65__testmultiplegenomes.RAST.CDS.3149 | -
glycine-cleavage complex | Glycine + proton + Lipoylprotein => S-Aminomethyldihydrolipoylprotein + Carbon dioxide | cytosol | 1.4.4.2 | Aliivibrio_sp._A21_bc65__testmultiplegenomes.RAST.CDS.3348 | -
glycine cleavage complex | S-Aminomethyldihydrolipoylprotein + 5,6,7,8-Tetrahydrofolate => Dihydrolipolprotein + 5,10-Methylenetetrahydrofolate + Ammonium | cytosol | 2.1.2.10 | Aliivibrio_sp._A21_bc65__testmultiplegenomes.RAST.CDS.3344 and Aliivibrio_sp._A21_bc65__testmultiplegenomes.RAST.CDS.3347 | -
glycine-cleavage complex | Dihydrolipolprotein + Nicotinamide adenine dinucleotide => proton + Lipoylprotein + Nicotinamide adenine dinucleotide - reduced | cytosol | 1.8.1.4 | Aliivibrio_sp._A21_bc65__testmultiplegenomes.RAST.CDS.2507 | -
glycine C-acetyltransferase | Acetyl-CoA + Glycine <=> L-2-amino-3-oxobutanoic acid + Coenzyme A | cytosol | 2.3.1.29, 2.3.1.37 | Aliivibrio_sp._A21_bc65__testmultiplegenomes.RAST.CDS.2988 | -
L-threonine dehydrogenase | Nicotinamide adenine dinucleotide + L-threonine => L-2-amino-3-oxobutanoic acid + proton + Nicotinamide adenine dinucleotide - reduced | cytosol | 1.1.1.103 | Aliivibrio_sp._A21_bc65__testmultiplegenomes.RAST.CDS.2987 | -
L-Threonine Deaminase | L-threonine => 2-Oxobutanoate + Ammonium | cytosol | 4.3.1.19 | Aliivibrio_sp._A21_bc65__testmultiplegenomes.RAST.CDS.2266 | -
3-Phospho-D-glycerateNAD+ 2-oxidoreductase | 3-Phospho-D-glycerate + Nicotinamide adenine dinucleotide <=> 3-phosphonatooxypyruvate(3-) + proton + Nicotinamide adenine dinucleotide - reduced | cytosol | - | Aliivibrio_sp._A21_bc65__testmultiplegenomes.RAST.CDS.2708 | -
Phosphoserine Transaminase | 3-phosphonatooxypyruvate(3-) + L-glutamate => 2-Oxoglutarate + O-Phospho-L-serine | cytosol | 2.6.1.52 | Aliivibrio_sp._A21_bc65__testmultiplegenomes.RAST.CDS.1248 | -
Phosphoserine Phosphatase (L-Serine) | Water + O-Phospho-L-serine => hydrogenphosphate + L-serine | cytosol | 3.1.3.3 | Aliivibrio_sp._A21_bc65__testmultiplegenomes.RAST.CDS.1646 | -
glycine hydroxymethyltransferase | L-serine + 5,6,7,8-Tetrahydrofolate => Glycine + Water + 5,10-Methylenetetrahydrofolate | cytosol | - | Aliivibrio_sp._A21_bc65__testmultiplegenomes.RAST.CDS.1460 | -
serine-pyruvate aminotransferase | Pyruvate + L-serine <=> L-alanine + 3-hydroxypyruvate | cytosol | 2.6.1.51 | Aliivibrio_sp._A21_bc65__testmultiplegenomes.RAST.CDS.1854 | -
glycerate dehydrogenase | proton + 3-hydroxypyruvate + Nicotinamide adenine dinucleotide - reduced <=> D-glycerate + Nicotinamide adenine dinucleotide | cytosol | - | Aliivibrio_sp._A21_bc65__testmultiplegenomes.RAST.CDS.2418 | -
L-allo-Threonine Aldolase | L-Allo-threonine => Acetaldehyde + Glycine | cytosol | - | Aliivibrio_sp._A21_bc65__testmultiplegenomes.RAST.CDS.3149 | -